One subsystem of EMBL GEMs Bacteroides salanitronis DSM 18170, a genome-scale metabolic model of Bacteroides salanitronis DSM 18170: 12 reactions and 7 genes.
The model file names no subsystems; reactions are grouped by the subsystem or pathway that their identifiers have in BiGG, VMH, KEGG or MetaCyc, so a group may be only a fragment of its pathway.

1. Homoserine O trans acetylase, EC 2.3.1.31
   Acetyl-CoA + L-Homoserine <=> CoA + O Acetyl L homoserine  (cytosol)
   Genes: WP_013617319.1

2. O acetylhomoserine  thiol  lyase, EC 2.5.1.49
   Hydrogen sulfide + O Acetyl L homoserine => Acetate + H+ + L-Homocysteine  (cytosol)
   Genes: WP_013618060.1

3. Methionine synthase, EC 2.1.1.13
   5-Methyltetrahydrofolate + L-Homocysteine => H+ + L-Methionine + 5,6,7,8-Tetrahydrofolate  (cytosol)
   Genes: WP_013616099.1

4. Methionine adenosyltransferase, EC 2.5.1.6
   ATP + H2O + L-Methionine => S-Adenosyl-L-methionine + Phosphate + Diphosphate  (cytosol)
   Genes: WP_013618284.1

5. Cytosine 5 methyltransferase, EC 2.1.1.37
   S-Adenosyl-L-methionine + Cytosine <=> S-Adenosyl-L-homocysteine + H+ + 5-Methylcytosine  (cytosol)

6. S-adenosylhomocysteine nucleosidase, EC 3.2.2.9
   S-Adenosyl-L-homocysteine + H2O => Adenine + S-Ribosyl-L-homocysteine  (cytosol)
   Genes: WP_013618302.1

7. S-ribosylhomocysteine cleavage enzyme, EC 4.4.1.21
   S-Ribosyl-L-homocysteine => 4,5-dihydroxy-2,3-pentanedione + L-Homocysteine  (cytosol)
   Genes: WP_013618301.1

8. 4,5-dihydroxy-2,3-pentanedione cyclization (spontaneous)
   4,5-dihydroxy-2,3-pentanedione => H2O + 4-hydroxy-5-methyl-3(2H)-furanone  (cytosol)
   Genes: none (spontaneous)

9. METS, EC 2.1.1.13
   5-Methyltetrahydrofolate + L-Homocysteine => L-Methionine + 5,6,7,8-Tetrahydrofolate  (cytosol)
   Genes: WP_013616099.1

10. Homoserine O-succinyltransferase, EC 2.3.1.46
   L-Homoserine + Succinyl-CoA => CoA + O-Succinyl-L-homoserine  (cytosol)
   Genes: WP_013617319.1

11. O-succinylhomoserine lyase (L-cysteine), EC 2.5.1.48
   L-Cysteine + O-Succinyl-L-homoserine => L-Cystathionine + H+ + Succinate  (cytosol)

12. Cystathionine b-lyase, EC 4.4.1.8
   L-Cystathionine + H2O => L-Homocysteine + Ammonium + Pyruvate  (cytosol)
   Genes: WP_013618826.1

Genes: WP_013618302.1, WP_013618060.1, WP_013618826.1, WP_013617319.1, WP_013618284.1, WP_013616099.1, WP_013618301.1

Subsystem: Methionine Metabolism